Peptidoglycan biosynthesis - Lysinibacillus sp. 2017
KEGG pathway lyz00550
Organism: Lysinibacillus sp. 2017 (Prokaryotes > Bacteria > Bacilli > Lysinibacillus)
The steps and any description are KEGG's general ones. This genome's genes are matched to them by orthology.
Class: Metabolism > Glycan biosynthesis and metabolism

[Reactions]
- UDP-N-acetyl-alpha-D-glucosamine => UDP-N-acetyl-3-(1-carboxyvinyl)-D-glucosamine. Phosphoenolpyruvate + UDP-N-acetyl-alpha-D-glucosamine <=> UDP-N-acetyl-3-(1-carboxyvinyl)-D-glucosamine + Orthophosphate (R00660, EC 2.5.1.7). Catalysed by UDP-N-acetylglucosamine 1-carboxyvinyltransferase: DCE79_02285, murA (DCE79_02425).
- UDP-N-acetyl-3-(1-carboxyvinyl)-D-glucosamine => UDP-N-acetylmuramate. UDP-N-acetylmuramate + NAD+ <=> UDP-N-acetyl-3-(1-carboxyvinyl)-D-glucosamine + NADH + H+ (R03191, EC 1.3.1.98). Catalysed by UDP-N-acetylmuramate dehydrogenase: murB (DCE79_17070).
- UDP-N-acetylmuramate => UDP-N-acetylmuramoyl-L-alanine. ATP + UDP-N-acetylmuramate + L-Alanine <=> ADP + Orthophosphate + UDP-N-acetylmuramoyl-L-alanine (R03193, EC 6.3.2.8). Catalysed by UDP-N-acetylmuramate--alanine ligase: DCE79_13560.
- UDP-N-acetylmuramoyl-L-alanine => UDP-N-acetylmuramoyl-L-alanyl-D-glutamate. ATP + UDP-N-acetylmuramoyl-L-alanine + D-Glutamate <=> ADP + Orthophosphate + UDP-N-acetylmuramoyl-L-alanyl-D-glutamate (R02783, EC 6.3.2.9). Catalysed by UDP-N-acetylmuramoylalanine--D-glutamate ligase: DCE79_03900.
- UDP-N-acetylmuramoyl-L-alanyl-D-glutamate => UDP-N-acetylmuramoyl-L-alanyl-gamma-D-glutamyl-L-lysine. ATP + UDP-N-acetylmuramoyl-L-alanyl-D-glutamate + L-Lysine <=> ADP + Orthophosphate + UDP-N-acetylmuramoyl-L-alanyl-gamma-D-glutamyl-L-lysine (R02786, EC 6.3.2.7). Catalysed by UDP-N-acetylmuramoyl-L-alanyl-D-glutamate-L-lysine ligase: DCE79_03385.
- UDP-N-acetylmuramoyl-L-alanyl-gamma-D-glutamyl-L-lysine + D-Alanyl-D-alanine => UDPMurNAc(oyl-L-Ala-D-gamma-Glu-L-Lys-D-Ala-D-Ala). ATP + UDP-N-acetylmuramoyl-L-alanyl-gamma-D-glutamyl-L-lysine + D-Alanyl-D-alanine <=> ADP + Orthophosphate + UDPMurNAc(oyl-L-Ala-D-gamma-Glu-L-Lys-D-Ala-D-Ala) (R04573, EC 6.3.2.10). Catalysed by UDP-N-acetylmuramoyl-tripeptide--D-alanyl-D-alanine ligase: DCE79_16965, DCE79_09140, DCE79_09155, DCE79_09165.
- UDPMurNAc(oyl-L-Ala-D-gamma-Glu-L-Lys-D-Ala-D-Ala) + di-trans,poly-cis-Undecaprenyl phosphate => MurAc(oyl-L-Ala-D-gamma-Glu-L-Lys-D-Ala-D-Ala)-diphospho-undecaprenol. UDPMurNAc(oyl-L-Ala-D-gamma-Glu-L-Lys-D-Ala-D-Ala) + di-trans,poly-cis-Undecaprenyl phosphate <=> UMP + MurAc(oyl-L-Ala-D-gamma-Glu-L-Lys-D-Ala-D-Ala)-diphospho-undecaprenol (R05629, EC 2.7.8.13). Catalysed by phospho-N-acetylmuramoyl-pentapeptide-transferase: DCE79_03895.
- MurAc(oyl-L-Ala-D-gamma-Glu-L-Lys-D-Ala-D-Ala)-diphospho-undecaprenol => Undecaprenyl-diphospho-N-acetylmuramoyl-(N-acetylglucosamine)-L-alanyl-gamma-D-glutamyl-L-lysyl-D-alanyl-D-alanine. MurAc(oyl-L-Ala-D-gamma-Glu-L-Lys-D-Ala-D-Ala)-diphospho-undecaprenol + UDP-N-acetyl-alpha-D-glucosamine <=> Undecaprenyl-diphospho-N-acetylmuramoyl-(N-acetylglucosamine)-L-alanyl-gamma-D-glutamyl-L-lysyl-D-alanyl-D-alanine + UDP (R05662, EC 2.4.1.227). Catalysed by UDP-N-acetylglucosamine--N-acetylmuramyl-(pentapeptide) pyrophosphoryl-undecaprenol N-acetylglucosamine transferase: DCE79_08725.
- UDP-N-acetylmuramoyl-L-alanyl-D-glutamate => UDP-N-acetylmuramoyl-L-alanyl-gamma-D-glutamyl-meso-2,6-diaminopimelate. ATP + UDP-N-acetylmuramoyl-L-alanyl-D-glutamate + meso-2,6-Diaminoheptanedioate <=> ADP + Orthophosphate + UDP-N-acetylmuramoyl-L-alanyl-gamma-D-glutamyl-meso-2,6-diaminopimelate (R02788, EC 6.3.2.13). Catalysed by UDP-N-acetylmuramoyl-L-alanyl-D-glutamate--2,6-diaminopimelate ligase: DCE79_03770.
- UDP-N-acetylmuramoyl-L-alanyl-gamma-D-glutamyl-meso-2,6-diaminopimelate + D-Alanyl-D-alanine => UDP-N-acetylmuramoyl-L-alanyl-D-glutamyl-6-carboxy-L-lysyl-D-alanyl-D-alanine. ATP + UDP-N-acetylmuramoyl-L-alanyl-gamma-D-glutamyl-meso-2,6-diaminopimelate + D-Alanyl-D-alanine <=> ADP + Orthophosphate + UDP-N-acetylmuramoyl-L-alanyl-D-glutamyl-6-carboxy-L-lysyl-D-alanyl-D-alanine (R04617, EC 6.3.2.10). Catalysed by UDP-N-acetylmuramoyl-tripeptide--D-alanyl-D-alanine ligase: DCE79_16965, DCE79_09140, DCE79_09155, DCE79_09165.
- UDP-N-acetylmuramoyl-L-alanyl-D-glutamyl-6-carboxy-L-lysyl-D-alanyl-D-alanine + di-trans,poly-cis-Undecaprenyl phosphate => Undecaprenyl-diphospho-N-acetylmuramoyl-L-alanyl-D-glutamyl-meso-2,6-diaminopimeloyl-D-alanyl-D-alanine. UDP-N-acetylmuramoyl-L-alanyl-D-glutamyl-6-carboxy-L-lysyl-D-alanyl-D-alanine + di-trans,poly-cis-Undecaprenyl phosphate <=> UMP + Undecaprenyl-diphospho-N-acetylmuramoyl-L-alanyl-D-glutamyl-meso-2,6-diaminopimeloyl-D-alanyl-D-alanine (R05630, EC 2.7.8.13). Catalysed by phospho-N-acetylmuramoyl-pentapeptide-transferase: DCE79_03895.
- Undecaprenyl-diphospho-N-acetylmuramoyl-L-alanyl-D-glutamyl-meso-2,6-diaminopimeloyl-D-alanyl-D-alanine => Undecaprenyl-diphospho-N-acetylmuramoyl-(N-acetylglucosamine)-L-alanyl-D-glutamyl-meso-2,6-diaminopimeloyl-D-alanyl-D-alanine. Undecaprenyl-diphospho-N-acetylmuramoyl-L-alanyl-D-glutamyl-meso-2,6-diaminopimeloyl-D-alanyl-D-alanine + UDP-N-acetyl-alpha-D-glucosamine <=> Undecaprenyl-diphospho-N-acetylmuramoyl-(N-acetylglucosamine)-L-alanyl-D-glutamyl-meso-2,6-diaminopimeloyl-D-alanyl-D-alanine + UDP (R05032, EC 2.4.1.227). Catalysed by UDP-N-acetylglucosamine--N-acetylmuramyl-(pentapeptide) pyrophosphoryl-undecaprenol N-acetylglucosamine transferase: DCE79_08725.
- UDP-N-acetyl-3-(1-carboxyvinyl)-D-glucosamine => UDP-N-acetylmuramate. UDP-N-acetylmuramate + NADP+ <=> UDP-N-acetyl-3-(1-carboxyvinyl)-D-glucosamine + NADPH + H+ (R03192, EC 1.3.1.98). Catalysed by UDP-N-acetylmuramate dehydrogenase: murB.
- D-Alanine <=> D-Alanyl-D-alanine. ATP + 2 D-Alanine <=> ADP + Orthophosphate + D-Alanyl-D-alanine (R01150, EC 6.3.2.4). Catalysed by D-alanine-D-alanine ligase: DCE79_16970.
- di-trans,poly-cis-Undecaprenol => di-trans,poly-cis-Undecaprenyl phosphate. ATP + di-trans,poly-cis-Undecaprenol <=> ADP + di-trans,poly-cis-Undecaprenyl phosphate (R05626, EC 2.7.1.66). Catalysed by undecaprenol kinase: DCE79_05060.
- trans,trans-Farnesyl diphosphate => di-trans,poly-cis-Undecaprenyl diphosphate. trans,trans-Farnesyl diphosphate + 8 Isopentenyl diphosphate <=> di-trans,poly-cis-Undecaprenyl diphosphate + 8 Diphosphate (R06447, EC 2.5.1.31). Catalysed by undecaprenyl diphosphate synthase: DCE79_04545.
- di-trans,poly-cis-Undecaprenyl diphosphate => di-trans,poly-cis-Undecaprenyl phosphate. di-trans,poly-cis-Undecaprenyl diphosphate + H2O <=> di-trans,poly-cis-Undecaprenyl phosphate + Orthophosphate (R05627, EC 3.6.1.27). Catalysed by undecaprenyl-diphosphatase: DCE79_01510, DCE79_01895; undecaprenyl-diphosphatase: DCE79_17135.

[Other genes on the map]
- DCE79_06250: penicillin-binding protein [K05366; EC 2.4.99.28, 3.4.16.4]
- DCE79_14125: penicillin-binding protein [K18770; EC 2.4.99.28, 3.4.16.4]
- DCE79_02145: penicillin-binding protein [K21464; EC 2.4.99.28, 3.4.16.4]
- DCE79_03885: penicillin-binding protein [K08724]
- DCE79_03890: stage V sporulation protein D [K08384]
- DCE79_07620: penicillin-binding protein [K21465]
- DCE79_11915: penicillin-binding protein [K21465]
- DCE79_05495: D-alanyl-D-alanine carboxypeptidase [K07258; EC 3.4.16.4]
- DCE79_00060: D-alanyl-D-alanine carboxypeptidase [K07258; EC 3.4.16.4]
- dacB (DCE79_05210): D-alanyl-D-alanine carboxypeptidase/D-alanyl-D-alanine-endopeptidase [K07259; EC 3.4.16.4, 3.4.21.-]
- dacB (DCE79_00850): D-alanyl-D-alanine carboxypeptidase/D-alanyl-D-alanine-endopeptidase [K07259; EC 3.4.16.4, 3.4.21.-]
- DCE79_16995: D-alanyl-D-alanine carboxypeptidase [K07260; EC 3.4.17.14]
- DCE79_13490: peptidoglycan glycosyltransferase [K03693]
